Amino sugar and nucleotide sugar metabolism in Streptococcus oralis ATCC 35037
Subsystem of 655813.19 (emmamglass/ProbioticsAndWomensHealth), a genome-scale metabolic model of Streptococcus oralis ATCC 35037. It holds 16 reactions and 22 genes.
The model file names no subsystems; reactions are grouped by the subsystem or pathway that their identifiers have in BiGG, VMH, KEGG or MetaCyc, so a group may be only a fragment of its pathway.
The model names genes by KEGG entries, such as rmr:Rmar_0925. These are probably homologs, not this organism's own genes.

1. chitobiose N-acetylglucosaminohydrolase, EC 3.2.1.52
   Chitobiose + H2O <-> 2 N-Acetyl-beta-D-glucosamine  (cytosol)
   Genes: rmr:Rmar_0925 or sgw:D7D53_08765 or snx:SPNOXC00950 or stv:V470_09445 or sor:SOR_0054 or stv:V470_10735 or aswu:HUW51_05890

2. N-Acetyl-D-glucosamine 6-phosphate 2-epimerase, EC 5.1.3.9
   N-Acetyl-D-glucosamine 6-phosphate <-> N-Acetylmannosamine 6-phosphate  (cytosol)
   Genes: sor:SOR_0549 or len:LEP3755_23670

3. CDP-4-dehydro-3,6-dideoxy-D-glucose:NAD+ 3-oxydoreductase, EC 1.17.1.1
   CDP-4-dehydro-3,6-dideoxy-D-glucose + H2O + NAD <-> CDP-4-dehydro-6-deoxy-D-glucose + NADH + H+  (cytosol)
   Genes: lfe:LAF_1034

4. CDP-4-dehydro-3,6-dideoxy-D-glucose:NADP+ 3-oxydoreductase, EC 1.17.1.1
   H2O + NADP + CDP-4-dehydro-3,6-dideoxy-D-glucose <-> NADPH + H+ + CDP-4-dehydro-6-deoxy-D-glucose  (cytosol)
   Genes: lfe:LAF_1034

5. N-Acetylneuraminate pyruvate-lyase (N-acetyl-D-mannosamine-forming), EC 4.1.3.3
   5-acetamido-3,5-dideoxy-D-glycero-beta-D-galacto-non-2-ulopyranosonate <-> N-Acetyl-D-mannosamine + Pyruvate  (cytosol)
   Genes: sor:SOR_0557

6. UDP-N-acetylmuramate:NADP+ oxidoreductase, EC 1.1.1.158, 1.3.1.98
   NADP + UDP-MurNAc <-> NADPH + H+ + UDP-N-acetylglucosamine enolpyruvate  (cytosol)
   Genes: stv:V470_03365

7. UDP-N-acetylmuramate:NADP+ oxidoreductase, EC 1.1.1.158, 1.3.1.98
   UDP-MurNAc + NAD <-> NADH + H+ + UDP-N-acetylglucosamine enolpyruvate  (cytosol)
   Genes: stv:V470_03365

8. rxn07474, EC 2.6.1.87, 2.6.1.92
   UDP-L-Ara4O + L-Glutamate <-> UDP-L-Ara4N + 2-Oxoglutarate  (cytosol)
   Genes: ded:DHBDCA_p2675

9. N-Acetyl-D-glucosamine-6-phosphate amidohydrolase, EC 3.5.1.25
   H2O + N-Acetyl-D-glucosamine 6-phosphate <-> Acetate + D-Glucosamine phosphate  (cytosol)
   Genes: sor:SOR_0167

10. Phosphoglucosamine Mutase, EC 5.4.2.10
   D-Glucosamine phosphate <-> D-Glucosamine1-phosphate  (cytosol)
   Genes: sor:SOR_0621

11. Glucosamine-1-Phosphate N-Acetyltransferase, EC 2.3.1.157
   Acetyl-CoA + D-Glucosamine1-phosphate -> CoA + H+ + N-Acetyl-D-glucosamine1-phosphate  (cytosol)
   Genes: sor:SOR_1107

12. Udp-N-Acetylglucosamine Diphosphorylase, EC 2.7.7.23
   N-Acetyl-D-glucosamine1-phosphate + UTP <-> PPi + UDP-N-acetylglucosamine  (cytosol)
   Genes: sor:SOR_1107

13. Phosphoenolpyruvate:Udp-N-Acetyl-D-Glucosamine 1-Carboxyvinyl-Transferase, EC 2.5.1.7
   UDP-N-acetylglucosamine + Phosphoenolpyruvate -> UDP-N-acetylglucosamine enolpyruvate + Phosphate  (cytosol)
   Genes: psim:KR76_13505 or stv:V470_01220 or stv:V470_05350

14. UDP-N-acetyl-D-glucosamine 2-epimerase, EC 5.1.3.14
   UDP-N-acetylglucosamine <-> UDP-N-acetyl-D-mannosamine  (cytosol)
   Genes: stv:V470_02930

15. Udp-N-Acetylglucosamine Hydro-Lyase (Inverting; Udp-2-Acetamido-2,6-Dideoxy-Beta-L-Arabino-Hexos-4-Ulose-Forming), EC 4.2.1.115
   UDP-N-acetylglucosamine -> UDP-2-acetamido-2,6-dideoxy-beta-L-arabino-4-hexulose + H2O  (cytosol)
   Genes: gah:GAH_01467

16. D-Glucosamine-6-Phosphate Aminohydrolase (Ketol Isomerizing), EC 3.5.99.6
   H2O + D-Glucosamine phosphate <-> NH3 + 6-O-phosphonato-beta-D-fructofuranose  (cytosol)
   Genes: strn:SNAG_0674

Genes: psim:KR76_13505, stv:V470_01220, stv:V470_05350, stv:V470_02930, rmr:Rmar_0925, sgw:D7D53_08765, snx:SPNOXC00950, stv:V470_09445, sor:SOR_0054, stv:V470_10735, aswu:HUW51_05890, sor:SOR_0549, len:LEP3755_23670, sor:SOR_0621, lfe:LAF_1034, sor:SOR_1107, sor:SOR_0557, gah:GAH_01467, stv:V470_03365, ded:DHBDCA_p2675, sor:SOR_0167, strn:SNAG_0674